Path2Models BMID000000140311: Pentose and glucuronate interconversions
Organism: Methanothermus fervidus (strain ATCC 43054 / DSM 2088 / JCM 10308 / V24 S)
2 reactions and 5 genes.
The model assigns no subsystems; reactions are grouped by the KEGG pathway of their KEGG reaction, so a group may be only a fragment of its pathway. Arrows are two-way because the pipeline did not curate directions.

1. UTP:alpha-D-glucose-1-phosphate uridylyltransferase (MNXR37123_i), EC 2.7.7.9
   H(+) + diphosphate(3-) + UDP-D-glucose(2-) ⇌ H(+) + UTP (3-) + alpha-D-glucose 1-phosphate(2-)  (intracellular)
   Genes: galU or MetaCyc_GC24_1324_MONOMER

2. UDP-glucose:NAD+ 6-oxidoreductase (MNXR24865_i), EC 1.1.1.22
   H2O + UDP-D-glucose(2-) + 2 NAD(+) ⇌ 3 H(+) + 2 NADH(2-) + UDP-alpha-D-glucuronate(3-)  (intracellular)
   Genes: MFER_RS04115 or MetaCyc_GC24_224_MONOMER or MetaCyc_GC24_840_MONOMER